Organism: Homo sapiens

Pathways:
De Novo Triacylglycerol Biosynthesis TG(10:0/a-17:0/i-20:0) (SMP32005); De Novo Triacylglycerol Biosynthesis TG(10:0/a-17:0/i-21:0) (SMP32006); De Novo Triacylglycerol Biosynthesis TG(10:0/a-17:0/i-22:0) (SMP32007); De Novo Triacylglycerol Biosynthesis TG(10:0/a-17:0/i-24:0) (SMP32008); De Novo Triacylglycerol Biosynthesis TG(10:0/a-21:0/12:0) (SMP32009); De Novo Triacylglycerol Biosynthesis TG(10:0/a-21:0/13:0) (SMP32010); De Novo Triacylglycerol Biosynthesis TG(10:0/a-21:0/14:0) (SMP32011); De Novo Triacylglycerol Biosynthesis TG(10:0/a-21:0/15:0) (SMP32012); De Novo Triacylglycerol Biosynthesis TG(10:0/a-21:0/16:0) (SMP32013); De Novo Triacylglycerol Biosynthesis TG(10:0/a-21:0/17:0) (SMP32014); De Novo Triacylglycerol Biosynthesis TG(10:0/a-21:0/18:0) (SMP32015); De Novo Triacylglycerol Biosynthesis TG(10:0/a-21:0/19:0) (SMP32016); De Novo Triacylglycerol Biosynthesis TG(10:0/a-21:0/20:0) (SMP32017); De Novo Triacylglycerol Biosynthesis TG(10:0/a-21:0/21:0) (SMP32018); De Novo Triacylglycerol Biosynthesis TG(10:0/a-21:0/22:0) (SMP32019); De Novo Triacylglycerol Biosynthesis TG(10:0/a-21:0/8:0) (SMP32020); De Novo Triacylglycerol Biosynthesis TG(10:0/a-21:0/a-13:0) (SMP32021); De Novo Triacylglycerol Biosynthesis TG(10:0/a-21:0/a-15:0) (SMP32022); De Novo Triacylglycerol Biosynthesis TG(10:0/a-21:0/a-17:0) (SMP32023); De Novo Triacylglycerol Biosynthesis TG(10:0/a-21:0/a-21:0) (SMP32024); De Novo Triacylglycerol Biosynthesis TG(10:0/a-21:0/a-25:0) (SMP32025); De Novo Triacylglycerol Biosynthesis TG(10:0/a-21:0/i-12:0) (SMP32026); De Novo Triacylglycerol Biosynthesis TG(10:0/a-21:0/i-13:0) (SMP32027); De Novo Triacylglycerol Biosynthesis TG(10:0/a-21:0/i-14:0) (SMP32028); De Novo Triacylglycerol Biosynthesis TG(10:0/a-21:0/i-15:0) (SMP32029); De Novo Triacylglycerol Biosynthesis TG(10:0/a-21:0/i-16:0) (SMP32030); De Novo Triacylglycerol Biosynthesis TG(10:0/a-21:0/i-17:0) (SMP32031); De Novo Triacylglycerol Biosynthesis TG(10:0/a-21:0/i-18:0) (SMP32032); De Novo Triacylglycerol Biosynthesis TG(10:0/a-21:0/i-19:0) (SMP32033); De Novo Triacylglycerol Biosynthesis TG(10:0/a-21:0/i-20:0) (SMP32034); De Novo Triacylglycerol Biosynthesis TG(10:0/a-21:0/i-21:0) (SMP32035); De Novo Triacylglycerol Biosynthesis TG(10:0/a-21:0/i-22:0) (SMP32036); De Novo Triacylglycerol Biosynthesis TG(10:0/a-21:0/i-24:0) (SMP32037); De Novo Triacylglycerol Biosynthesis TG(10:0/a-25:0/12:0) (SMP32038); De Novo Triacylglycerol Biosynthesis TG(10:0/a-25:0/13:0) (SMP32039); De Novo Triacylglycerol Biosynthesis TG(10:0/a-25:0/14:0) (SMP32040); De Novo Triacylglycerol Biosynthesis TG(10:0/a-25:0/15:0) (SMP32041); De Novo Triacylglycerol Biosynthesis TG(10:0/a-25:0/16:0) (SMP32042); De Novo Triacylglycerol Biosynthesis TG(10:0/a-25:0/17:0) (SMP32043); De Novo Triacylglycerol Biosynthesis TG(10:0/a-25:0/18:0) (SMP32044); De Novo Triacylglycerol Biosynthesis TG(10:0/a-25:0/19:0) (SMP32045); De Novo Triacylglycerol Biosynthesis TG(10:0/a-25:0/20:0) (SMP32046); De Novo Triacylglycerol Biosynthesis TG(10:0/a-25:0/21:0) (SMP32047); De Novo Triacylglycerol Biosynthesis TG(10:0/a-25:0/8:0) (SMP32048); De Novo Triacylglycerol Biosynthesis TG(10:0/a-25:0/a-13:0) (SMP32049); De Novo Triacylglycerol Biosynthesis TG(10:0/a-25:0/a-15:0) (SMP32050); De Novo Triacylglycerol Biosynthesis TG(10:0/a-25:0/a-17:0) (SMP32051); De Novo Triacylglycerol Biosynthesis TG(10:0/a-25:0/a-21:0) (SMP32052); De Novo Triacylglycerol Biosynthesis TG(10:0/a-25:0/i-12:0) (SMP32053); De Novo Triacylglycerol Biosynthesis TG(10:0/a-25:0/i-13:0) (SMP32054); De Novo Triacylglycerol Biosynthesis TG(10:0/a-25:0/i-14:0) (SMP32055); De Novo Triacylglycerol Biosynthesis TG(10:0/a-25:0/i-15:0) (SMP32056); De Novo Triacylglycerol Biosynthesis TG(10:0/a-25:0/i-16:0) (SMP32057); De Novo Triacylglycerol Biosynthesis TG(10:0/a-25:0/i-17:0) (SMP32058); De Novo Triacylglycerol Biosynthesis TG(10:0/a-25:0/i-18:0) (SMP32059); De Novo Triacylglycerol Biosynthesis TG(10:0/a-25:0/i-19:0) (SMP32060); De Novo Triacylglycerol Biosynthesis TG(10:0/a-25:0/i-20:0) (SMP32061); De Novo Triacylglycerol Biosynthesis TG(10:0/i-12:0/12:0) (SMP32062); De Novo Triacylglycerol Biosynthesis TG(10:0/i-12:0/13:0) (SMP32063); De Novo Triacylglycerol Biosynthesis TG(10:0/i-12:0/14:0) (SMP32064); De Novo Triacylglycerol Biosynthesis TG(10:0/i-12:0/15:0) (SMP32065); De Novo Triacylglycerol Biosynthesis TG(10:0/i-12:0/16:0) (SMP32066); De Novo Triacylglycerol Biosynthesis TG(10:0/i-12:0/17:0) (SMP32067); De Novo Triacylglycerol Biosynthesis TG(10:0/i-12:0/18:0) (SMP32068); De Novo Triacylglycerol Biosynthesis TG(10:0/i-12:0/19:0) (SMP32069); De Novo Triacylglycerol Biosynthesis TG(10:0/i-12:0/20:0) (SMP32070); De Novo Triacylglycerol Biosynthesis TG(10:0/i-12:0/21:0) (SMP32071); De Novo Triacylglycerol Biosynthesis TG(10:0/i-12:0/22:0) (SMP32072); De Novo Triacylglycerol Biosynthesis TG(10:0/i-12:0/8:0) (SMP32073); De Novo Triacylglycerol Biosynthesis TG(10:0/i-12:0/a-13:0) (SMP32074); De Novo Triacylglycerol Biosynthesis TG(10:0/i-12:0/a-15:0) (SMP32075); De Novo Triacylglycerol Biosynthesis TG(10:0/i-12:0/a-17:0) (SMP32076); De Novo Triacylglycerol Biosynthesis TG(10:0/i-12:0/a-21:0) (SMP32077); De Novo Triacylglycerol Biosynthesis TG(10:0/i-12:0/a-25:0) (SMP32078); De Novo Triacylglycerol Biosynthesis TG(10:0/i-12:0/i-12:0) (SMP32079); De Novo Triacylglycerol Biosynthesis TG(10:0/i-12:0/i-13:0) (SMP32080); De Novo Triacylglycerol Biosynthesis TG(10:0/i-12:0/i-14:0) (SMP32081); De Novo Triacylglycerol Biosynthesis TG(10:0/i-12:0/i-15:0) (SMP32082); De Novo Triacylglycerol Biosynthesis TG(10:0/i-12:0/i-16:0) (SMP32083); De Novo Triacylglycerol Biosynthesis TG(10:0/i-12:0/i-17:0) (SMP32084); De Novo Triacylglycerol Biosynthesis TG(10:0/i-12:0/i-18:0) (SMP32085); De Novo Triacylglycerol Biosynthesis TG(10:0/i-12:0/i-19:0) (SMP32086); De Novo Triacylglycerol Biosynthesis TG(10:0/i-12:0/i-20:0) (SMP32087); De Novo Triacylglycerol Biosynthesis TG(10:0/i-12:0/i-21:0) (SMP32088); De Novo Triacylglycerol Biosynthesis TG(10:0/i-12:0/i-22:0) (SMP32089); De Novo Triacylglycerol Biosynthesis TG(10:0/i-12:0/i-24:0) (SMP32090); De Novo Triacylglycerol Biosynthesis TG(10:0/i-13:0/12:0) (SMP32091); De Novo Triacylglycerol Biosynthesis TG(10:0/i-13:0/13:0) (SMP32092); De Novo Triacylglycerol Biosynthesis TG(10:0/i-13:0/14:0) (SMP32093); De Novo Triacylglycerol Biosynthesis TG(10:0/i-13:0/15:0) (SMP32094); De Novo Triacylglycerol Biosynthesis TG(10:0/i-13:0/16:0) (SMP32095); De Novo Triacylglycerol Biosynthesis TG(10:0/i-13:0/17:0) (SMP32096); De Novo Triacylglycerol Biosynthesis TG(10:0/i-13:0/18:0) (SMP32097); De Novo Triacylglycerol Biosynthesis TG(10:0/i-13:0/19:0) (SMP32098); De Novo Triacylglycerol Biosynthesis TG(10:0/i-13:0/20:0) (SMP32099); De Novo Triacylglycerol Biosynthesis TG(10:0/i-13:0/21:0) (SMP32100); De Novo Triacylglycerol Biosynthesis TG(10:0/i-13:0/22:0) (SMP32101); De Novo Triacylglycerol Biosynthesis TG(10:0/i-13:0/8:0) (SMP32102); De Novo Triacylglycerol Biosynthesis TG(10:0/i-13:0/a-13:0) (SMP32103); De Novo Triacylglycerol Biosynthesis TG(10:0/i-13:0/a-15:0) (SMP32104); De Novo Triacylglycerol Biosynthesis TG(10:0/i-13:0/a-17:0) (SMP32105); De Novo Triacylglycerol Biosynthesis TG(10:0/i-13:0/a-21:0) (SMP32106); De Novo Triacylglycerol Biosynthesis TG(10:0/i-13:0/a-25:0) (SMP32107); De Novo Triacylglycerol Biosynthesis TG(10:0/i-13:0/i-12:0) (SMP32108); De Novo Triacylglycerol Biosynthesis TG(10:0/i-13:0/i-13:0) (SMP32109); De Novo Triacylglycerol Biosynthesis TG(10:0/i-13:0/i-14:0) (SMP32110); De Novo Triacylglycerol Biosynthesis TG(10:0/i-13:0/i-15:0) (SMP32111); De Novo Triacylglycerol Biosynthesis TG(10:0/i-13:0/i-16:0) (SMP32112); De Novo Triacylglycerol Biosynthesis TG(10:0/i-13:0/i-17:0) (SMP32113); De Novo Triacylglycerol Biosynthesis TG(10:0/i-13:0/i-18:0) (SMP32114); De Novo Triacylglycerol Biosynthesis TG(10:0/i-13:0/i-19:0) (SMP32115); De Novo Triacylglycerol Biosynthesis TG(10:0/i-13:0/i-20:0) (SMP32116); De Novo Triacylglycerol Biosynthesis TG(10:0/i-13:0/i-21:0) (SMP32117); De Novo Triacylglycerol Biosynthesis TG(10:0/i-13:0/i-22:0) (SMP32118); De Novo Triacylglycerol Biosynthesis TG(10:0/i-13:0/i-24:0) (SMP32119); De Novo Triacylglycerol Biosynthesis TG(10:0/i-14:0/12:0) (SMP32120); De Novo Triacylglycerol Biosynthesis TG(10:0/i-14:0/13:0) (SMP32121); De Novo Triacylglycerol Biosynthesis TG(10:0/i-14:0/14:0) (SMP32122); De Novo Triacylglycerol Biosynthesis TG(10:0/i-14:0/15:0) (SMP32123); De Novo Triacylglycerol Biosynthesis TG(10:0/i-14:0/16:0) (SMP32124); De Novo Triacylglycerol Biosynthesis TG(10:0/i-14:0/17:0) (SMP32125); De Novo Triacylglycerol Biosynthesis TG(10:0/i-14:0/18:0) (SMP32126); De Novo Triacylglycerol Biosynthesis TG(10:0/i-14:0/19:0) (SMP32127); De Novo Triacylglycerol Biosynthesis TG(10:0/i-14:0/20:0) (SMP32128); De Novo Triacylglycerol Biosynthesis TG(10:0/i-14:0/21:0) (SMP32129); De Novo Triacylglycerol Biosynthesis TG(10:0/i-14:0/22:0) (SMP32130); De Novo Triacylglycerol Biosynthesis TG(10:0/i-14:0/8:0) (SMP32131); De Novo Triacylglycerol Biosynthesis TG(10:0/i-14:0/a-13:0) (SMP32132); De Novo Triacylglycerol Biosynthesis TG(10:0/i-14:0/a-15:0) (SMP32133); De Novo Triacylglycerol Biosynthesis TG(10:0/i-14:0/a-17:0) (SMP32134); De Novo Triacylglycerol Biosynthesis TG(10:0/i-14:0/a-21:0) (SMP32135); De Novo Triacylglycerol Biosynthesis TG(10:0/i-14:0/a-25:0) (SMP32136); De Novo Triacylglycerol Biosynthesis TG(10:0/i-14:0/i-12:0) (SMP32137); De Novo Triacylglycerol Biosynthesis TG(10:0/i-14:0/i-13:0) (SMP32138); De Novo Triacylglycerol Biosynthesis TG(10:0/i-14:0/i-14:0) (SMP32139); De Novo Triacylglycerol Biosynthesis TG(10:0/i-14:0/i-15:0) (SMP32140); De Novo Triacylglycerol Biosynthesis TG(10:0/i-14:0/i-16:0) (SMP32141); De Novo Triacylglycerol Biosynthesis TG(10:0/i-14:0/i-17:0) (SMP32142); De Novo Triacylglycerol Biosynthesis TG(10:0/i-14:0/i-18:0) (SMP32143); De Novo Triacylglycerol Biosynthesis TG(10:0/i-14:0/i-19:0) (SMP32144); De Novo Triacylglycerol Biosynthesis TG(10:0/i-14:0/i-20:0) (SMP32145); De Novo Triacylglycerol Biosynthesis TG(10:0/i-14:0/i-21:0) (SMP32146); De Novo Triacylglycerol Biosynthesis TG(10:0/i-14:0/i-22:0) (SMP32147); De Novo Triacylglycerol Biosynthesis TG(10:0/i-14:0/i-24:0) (SMP32148); De Novo Triacylglycerol Biosynthesis TG(10:0/i-15:0/12:0) (SMP32149); De Novo Triacylglycerol Biosynthesis TG(10:0/i-15:0/13:0) (SMP32150); De Novo Triacylglycerol Biosynthesis TG(10:0/i-15:0/14:0) (SMP32151); De Novo Triacylglycerol Biosynthesis TG(10:0/i-15:0/15:0) (SMP32152); De Novo Triacylglycerol Biosynthesis TG(10:0/i-15:0/16:0) (SMP32153); De Novo Triacylglycerol Biosynthesis TG(10:0/i-15:0/17:0) (SMP32154); De Novo Triacylglycerol Biosynthesis TG(10:0/i-15:0/18:0) (SMP32155); De Novo Triacylglycerol Biosynthesis TG(10:0/i-15:0/19:0) (SMP32156); De Novo Triacylglycerol Biosynthesis TG(10:0/i-15:0/20:0) (SMP32157); De Novo Triacylglycerol Biosynthesis TG(10:0/i-15:0/21:0) (SMP32158); De Novo Triacylglycerol Biosynthesis TG(10:0/i-15:0/22:0) (SMP32159); De Novo Triacylglycerol Biosynthesis TG(10:0/i-15:0/8:0) (SMP32160); De Novo Triacylglycerol Biosynthesis TG(10:0/i-15:0/a-13:0) (SMP32161); De Novo Triacylglycerol Biosynthesis TG(10:0/i-15:0/a-15:0) (SMP32162); De Novo Triacylglycerol Biosynthesis TG(10:0/i-15:0/a-17:0) (SMP32163); De Novo Triacylglycerol Biosynthesis TG(10:0/i-15:0/a-21:0) (SMP32164); De Novo Triacylglycerol Biosynthesis TG(10:0/i-15:0/a-25:0) (SMP32165); De Novo Triacylglycerol Biosynthesis TG(10:0/i-15:0/i-12:0) (SMP32166); De Novo Triacylglycerol Biosynthesis TG(10:0/i-15:0/i-13:0) (SMP32167); De Novo Triacylglycerol Biosynthesis TG(10:0/i-15:0/i-14:0) (SMP32168); De Novo Triacylglycerol Biosynthesis TG(10:0/i-15:0/i-15:0) (SMP32169); De Novo Triacylglycerol Biosynthesis TG(10:0/i-15:0/i-16:0) (SMP32170); De Novo Triacylglycerol Biosynthesis TG(10:0/i-15:0/i-17:0) (SMP32171); De Novo Triacylglycerol Biosynthesis TG(10:0/i-15:0/i-18:0) (SMP32172); De Novo Triacylglycerol Biosynthesis TG(10:0/i-15:0/i-19:0) (SMP32173); De Novo Triacylglycerol Biosynthesis TG(10:0/i-15:0/i-20:0) (SMP32174); De Novo Triacylglycerol Biosynthesis TG(10:0/i-15:0/i-21:0) (SMP32175); De Novo Triacylglycerol Biosynthesis TG(10:0/i-15:0/i-22:0) (SMP32176); De Novo Triacylglycerol Biosynthesis TG(10:0/i-15:0/i-24:0) (SMP32177); De Novo Triacylglycerol Biosynthesis TG(10:0/i-16:0/12:0) (SMP32178); De Novo Triacylglycerol Biosynthesis TG(10:0/i-16:0/13:0) (SMP32179); De Novo Triacylglycerol Biosynthesis TG(10:0/i-16:0/14:0) (SMP32180); De Novo Triacylglycerol Biosynthesis TG(10:0/i-16:0/15:0) (SMP32181); De Novo Triacylglycerol Biosynthesis TG(10:0/i-16:0/16:0) (SMP32182); De Novo Triacylglycerol Biosynthesis TG(10:0/i-16:0/17:0) (SMP32183); De Novo Triacylglycerol Biosynthesis TG(10:0/i-16:0/18:0) (SMP32184); De Novo Triacylglycerol Biosynthesis TG(10:0/i-16:0/19:0) (SMP32185); De Novo Triacylglycerol Biosynthesis TG(10:0/i-16:0/20:0) (SMP32186); De Novo Triacylglycerol Biosynthesis TG(10:0/i-16:0/21:0) (SMP32187); De Novo Triacylglycerol Biosynthesis TG(10:0/i-16:0/22:0) (SMP32188); De Novo Triacylglycerol Biosynthesis TG(10:0/i-16:0/8:0) (SMP32189); De Novo Triacylglycerol Biosynthesis TG(10:0/i-16:0/a-13:0) (SMP32190); De Novo Triacylglycerol Biosynthesis TG(10:0/i-16:0/a-15:0) (SMP32191); De Novo Triacylglycerol Biosynthesis TG(10:0/i-16:0/a-17:0) (SMP32192); De Novo Triacylglycerol Biosynthesis TG(10:0/i-16:0/a-21:0) (SMP32193); De Novo Triacylglycerol Biosynthesis TG(10:0/i-16:0/a-25:0) (SMP32194); De Novo Triacylglycerol Biosynthesis TG(10:0/i-16:0/i-12:0) (SMP32195); De Novo Triacylglycerol Biosynthesis TG(10:0/i-16:0/i-13:0) (SMP32196); De Novo Triacylglycerol Biosynthesis TG(10:0/i-16:0/i-14:0) (SMP32197); De Novo Triacylglycerol Biosynthesis TG(10:0/i-16:0/i-15:0) (SMP32198); De Novo Triacylglycerol Biosynthesis TG(10:0/i-16:0/i-16:0) (SMP32199); De Novo Triacylglycerol Biosynthesis TG(10:0/i-16:0/i-17:0) (SMP32200); De Novo Triacylglycerol Biosynthesis TG(10:0/i-16:0/i-18:0) (SMP32201); De Novo Triacylglycerol Biosynthesis TG(10:0/i-16:0/i-19:0) (SMP32202); De Novo Triacylglycerol Biosynthesis TG(10:0/i-16:0/i-20:0) (SMP32203); De Novo Triacylglycerol Biosynthesis TG(10:0/i-16:0/i-21:0) (SMP32204); De Novo Triacylglycerol Biosynthesis TG(10:0/i-16:0/i-22:0) (SMP32205); De Novo Triacylglycerol Biosynthesis TG(10:0/i-16:0/i-24:0) (SMP32206); De Novo Triacylglycerol Biosynthesis TG(10:0/i-17:0/12:0) (SMP32207); De Novo Triacylglycerol Biosynthesis TG(10:0/i-17:0/13:0) (SMP32208); De Novo Triacylglycerol Biosynthesis TG(10:0/i-17:0/14:0) (SMP32209); De Novo Triacylglycerol Biosynthesis TG(10:0/i-17:0/15:0) (SMP32210); De Novo Triacylglycerol Biosynthesis TG(10:0/i-17:0/16:0) (SMP32211); De Novo Triacylglycerol Biosynthesis TG(10:0/i-17:0/17:0) (SMP32212); De Novo Triacylglycerol Biosynthesis TG(10:0/i-17:0/18:0) (SMP32213); De Novo Triacylglycerol Biosynthesis TG(10:0/i-17:0/19:0) (SMP32214); De Novo Triacylglycerol Biosynthesis TG(10:0/i-17:0/20:0) (SMP32215); De Novo Triacylglycerol Biosynthesis TG(10:0/i-17:0/21:0) (SMP32216); De Novo Triacylglycerol Biosynthesis TG(10:0/i-17:0/22:0) (SMP32217); De Novo Triacylglycerol Biosynthesis TG(10:0/i-17:0/8:0) (SMP32218); De Novo Triacylglycerol Biosynthesis TG(10:0/i-17:0/a-13:0) (SMP32219); De Novo Triacylglycerol Biosynthesis TG(10:0/i-17:0/a-15:0) (SMP32220); De Novo Triacylglycerol Biosynthesis TG(10:0/i-17:0/a-17:0) (SMP32221); De Novo Triacylglycerol Biosynthesis TG(10:0/i-17:0/a-21:0) (SMP32222); De Novo Triacylglycerol Biosynthesis TG(10:0/i-17:0/a-25:0) (SMP32223); De Novo Triacylglycerol Biosynthesis TG(10:0/i-17:0/i-12:0) (SMP32224); De Novo Triacylglycerol Biosynthesis TG(10:0/i-17:0/i-13:0) (SMP32225); De Novo Triacylglycerol Biosynthesis TG(10:0/i-17:0/i-14:0) (SMP32226); De Novo Triacylglycerol Biosynthesis TG(10:0/i-17:0/i-15:0) (SMP32227); De Novo Triacylglycerol Biosynthesis TG(10:0/i-17:0/i-16:0) (SMP32228); De Novo Triacylglycerol Biosynthesis TG(10:0/i-17:0/i-17:0) (SMP32229); De Novo Triacylglycerol Biosynthesis TG(10:0/i-17:0/i-18:0) (SMP32230); De Novo Triacylglycerol Biosynthesis TG(10:0/i-17:0/i-19:0) (SMP32231); De Novo Triacylglycerol Biosynthesis TG(10:0/i-17:0/i-20:0) (SMP32232); De Novo Triacylglycerol Biosynthesis TG(10:0/i-17:0/i-21:0) (SMP32233); De Novo Triacylglycerol Biosynthesis TG(10:0/i-17:0/i-22:0) (SMP32234); De Novo Triacylglycerol Biosynthesis TG(10:0/i-17:0/i-24:0) (SMP32235); De Novo Triacylglycerol Biosynthesis TG(10:0/i-18:0/12:0) (SMP32236); De Novo Triacylglycerol Biosynthesis TG(10:0/i-18:0/13:0) (SMP32237); De Novo Triacylglycerol Biosynthesis TG(10:0/i-18:0/14:0) (SMP32238); De Novo Triacylglycerol Biosynthesis TG(10:0/i-18:0/15:0) (SMP32239); De Novo Triacylglycerol Biosynthesis TG(10:0/i-18:0/16:0) (SMP32240); De Novo Triacylglycerol Biosynthesis TG(10:0/i-18:0/17:0) (SMP32241); De Novo Triacylglycerol Biosynthesis TG(10:0/i-18:0/18:0) (SMP32242); De Novo Triacylglycerol Biosynthesis TG(10:0/i-18:0/19:0) (SMP32243); De Novo Triacylglycerol Biosynthesis TG(10:0/i-18:0/20:0) (SMP32244); De Novo Triacylglycerol Biosynthesis TG(10:0/i-18:0/21:0) (SMP32245); De Novo Triacylglycerol Biosynthesis TG(10:0/i-18:0/22:0) (SMP32246); De Novo Triacylglycerol Biosynthesis TG(10:0/i-18:0/8:0) (SMP32247); De Novo Triacylglycerol Biosynthesis TG(10:0/i-18:0/a-13:0) (SMP32248); De Novo Triacylglycerol Biosynthesis TG(10:0/i-18:0/a-15:0) (SMP32249); De Novo Triacylglycerol Biosynthesis TG(10:0/i-18:0/a-17:0) (SMP32250); De Novo Triacylglycerol Biosynthesis TG(10:0/i-18:0/a-21:0) (SMP32251); De Novo Triacylglycerol Biosynthesis TG(10:0/i-18:0/a-25:0) (SMP32252); De Novo Triacylglycerol Biosynthesis TG(10:0/i-18:0/i-12:0) (SMP32253); De Novo Triacylglycerol Biosynthesis TG(10:0/i-18:0/i-13:0) (SMP32254); De Novo Triacylglycerol Biosynthesis TG(10:0/i-18:0/i-14:0) (SMP32255); De Novo Triacylglycerol Biosynthesis TG(10:0/i-18:0/i-15:0) (SMP32256); De Novo Triacylglycerol Biosynthesis TG(10:0/i-18:0/i-16:0) (SMP32257); De Novo Triacylglycerol Biosynthesis TG(10:0/i-18:0/i-17:0) (SMP32258); De Novo Triacylglycerol Biosynthesis TG(10:0/i-18:0/i-18:0) (SMP32259); De Novo Triacylglycerol Biosynthesis TG(10:0/i-18:0/i-19:0) (SMP32260); De Novo Triacylglycerol Biosynthesis TG(10:0/i-18:0/i-20:0) (SMP32261); De Novo Triacylglycerol Biosynthesis TG(10:0/i-18:0/i-21:0) (SMP32262); De Novo Triacylglycerol Biosynthesis TG(10:0/i-18:0/i-22:0) (SMP32263); De Novo Triacylglycerol Biosynthesis TG(10:0/i-18:0/i-24:0) (SMP32264); De Novo Triacylglycerol Biosynthesis TG(10:0/i-19:0/12:0) (SMP32265); De Novo Triacylglycerol Biosynthesis TG(10:0/i-19:0/13:0) (SMP32266); De Novo Triacylglycerol Biosynthesis TG(10:0/i-19:0/14:0) (SMP32267); De Novo Triacylglycerol Biosynthesis TG(10:0/i-19:0/15:0) (SMP32268); De Novo Triacylglycerol Biosynthesis TG(10:0/i-19:0/16:0) (SMP32269); De Novo Triacylglycerol Biosynthesis TG(10:0/i-19:0/17:0) (SMP32270); De Novo Triacylglycerol Biosynthesis TG(10:0/i-19:0/18:0) (SMP32271); De Novo Triacylglycerol Biosynthesis TG(10:0/i-19:0/19:0) (SMP32272); De Novo Triacylglycerol Biosynthesis TG(10:0/i-19:0/20:0) (SMP32273); De Novo Triacylglycerol Biosynthesis TG(10:0/i-19:0/21:0) (SMP32274); De Novo Triacylglycerol Biosynthesis TG(10:0/i-19:0/22:0) (SMP32275); De Novo Triacylglycerol Biosynthesis TG(10:0/i-19:0/8:0) (SMP32276); De Novo Triacylglycerol Biosynthesis TG(10:0/i-19:0/a-13:0) (SMP32277); De Novo Triacylglycerol Biosynthesis TG(10:0/i-19:0/a-15:0) (SMP32278); De Novo Triacylglycerol Biosynthesis TG(10:0/i-19:0/a-17:0) (SMP32279); De Novo Triacylglycerol Biosynthesis TG(10:0/i-19:0/a-21:0) (SMP32280); De Novo Triacylglycerol Biosynthesis TG(10:0/i-19:0/a-25:0) (SMP32281); De Novo Triacylglycerol Biosynthesis TG(10:0/i-19:0/i-12:0) (SMP32282); De Novo Triacylglycerol Biosynthesis TG(10:0/i-19:0/i-13:0) (SMP32283); De Novo Triacylglycerol Biosynthesis TG(10:0/i-19:0/i-14:0) (SMP32284); De Novo Triacylglycerol Biosynthesis TG(10:0/i-19:0/i-15:0) (SMP32285); De Novo Triacylglycerol Biosynthesis TG(10:0/i-19:0/i-16:0) (SMP32286); De Novo Triacylglycerol Biosynthesis TG(10:0/i-19:0/i-17:0) (SMP32287); De Novo Triacylglycerol Biosynthesis TG(10:0/i-19:0/i-18:0) (SMP32288); De Novo Triacylglycerol Biosynthesis TG(10:0/i-19:0/i-19:0) (SMP32289); De Novo Triacylglycerol Biosynthesis TG(10:0/i-19:0/i-20:0) (SMP32290); De Novo Triacylglycerol Biosynthesis TG(10:0/i-19:0/i-21:0) (SMP32291); De Novo Triacylglycerol Biosynthesis TG(10:0/i-19:0/i-22:0) (SMP32292); De Novo Triacylglycerol Biosynthesis TG(10:0/i-19:0/i-24:0) (SMP32293); De Novo Triacylglycerol Biosynthesis TG(10:0/i-20:0/12:0) (SMP32294); De Novo Triacylglycerol Biosynthesis TG(10:0/i-20:0/13:0) (SMP32295); De Novo Triacylglycerol Biosynthesis TG(10:0/i-20:0/14:0) (SMP32296); De Novo Triacylglycerol Biosynthesis TG(10:0/i-20:0/15:0) (SMP32297); De Novo Triacylglycerol Biosynthesis TG(10:0/i-20:0/16:0) (SMP32298); De Novo Triacylglycerol Biosynthesis TG(10:0/i-20:0/17:0) (SMP32299); De Novo Triacylglycerol Biosynthesis TG(10:0/i-20:0/18:0) (SMP32300); De Novo Triacylglycerol Biosynthesis TG(10:0/i-20:0/19:0) (SMP32301); De Novo Triacylglycerol Biosynthesis TG(10:0/i-20:0/20:0) (SMP32302); De Novo Triacylglycerol Biosynthesis TG(10:0/i-20:0/21:0) (SMP32303); De Novo Triacylglycerol Biosynthesis TG(10:0/i-20:0/22:0) (SMP32304); De Novo Triacylglycerol Biosynthesis TG(10:0/i-20:0/8:0) (SMP32305); De Novo Triacylglycerol Biosynthesis TG(10:0/i-20:0/a-13:0) (SMP32306); De Novo Triacylglycerol Biosynthesis TG(10:0/i-20:0/a-15:0) (SMP32307); De Novo Triacylglycerol Biosynthesis TG(10:0/i-20:0/a-17:0) (SMP32308); De Novo Triacylglycerol Biosynthesis TG(10:0/i-20:0/a-21:0) (SMP32309); De Novo Triacylglycerol Biosynthesis TG(10:0/i-20:0/a-25:0) (SMP32310); De Novo Triacylglycerol Biosynthesis TG(10:0/i-20:0/i-12:0) (SMP32311); De Novo Triacylglycerol Biosynthesis TG(10:0/i-20:0/i-13:0) (SMP32312); De Novo Triacylglycerol Biosynthesis TG(10:0/i-20:0/i-14:0) (SMP32313); De Novo Triacylglycerol Biosynthesis TG(10:0/i-20:0/i-15:0) (SMP32314); De Novo Triacylglycerol Biosynthesis TG(10:0/i-20:0/i-16:0) (SMP32315); De Novo Triacylglycerol Biosynthesis TG(10:0/i-20:0/i-17:0) (SMP32316); De Novo Triacylglycerol Biosynthesis TG(10:0/i-20:0/i-18:0) (SMP32317); De Novo Triacylglycerol Biosynthesis TG(10:0/i-20:0/i-19:0) (SMP32318); De Novo Triacylglycerol Biosynthesis TG(10:0/i-20:0/i-20:0) (SMP32319); De Novo Triacylglycerol Biosynthesis TG(10:0/i-20:0/i-21:0) (SMP32320); De Novo Triacylglycerol Biosynthesis TG(10:0/i-20:0/i-22:0) (SMP32321); De Novo Triacylglycerol Biosynthesis TG(10:0/i-20:0/i-24:0) (SMP32322); De Novo Triacylglycerol Biosynthesis TG(10:0/i-21:0/12:0) (SMP32323); De Novo Triacylglycerol Biosynthesis TG(10:0/i-21:0/13:0) (SMP32324)

Protein: Glycerol-3-phosphate acyltransferase 1, mitochondrial (gene GPAM, UniProt Q9HCL2, HMDBP00838, locus 10q25.2); also called GPAT-1 (part 80 of 163)